Organism: Haemophilus sputorum CCUG 13788
Category: Metabolite Pathway / Metabolic
Propagated by homology from SMP0001906

## Summary
The pathway can start in various spots. First step in this case starts with NADH interacting with a menaquinone oxidoreductase resulting in the release of a NADH and a hydrogen Ion, at the same time in the inner membrane a menaquinone interacts with 2 electrons and 2 hydrogen ions thus releasing a menaquinol. This allows for 4 hydrogen ions to be transferred from the cytosol to the periplasmic space. The menaquinol then interacts with a dimethyl sulfoxide reductase resulting in the release of 2 hydrogen ion and 2 electrons. At the same time dimethyl sulfoxide and 2 hydrogen ions interact with the enzyme resulting in the release of a dimethyl sulfide and a water molecule, this reaction happening in the periplasmic space. The second set of reactions starts with a hydrogen interacting with a menaquinone oxidoreductase resulting in the release of two electrons being released into the inner membrane which then react with with 2 hydrogen ion and a menaquinone to produce a menaquinol. This menaquinol then reacts with a trimethylamine N-oxide reductase following the same steps as mentioned before. The third set of reactions starts with with formate interacting with a formate dehydrogenase-O resulting in a release of carbon dioxide and a hydrogen ion, this releases 2 electrons that interact with a menaquinone and two hydrogen ions. This releases a menaquinol which then reacts with a trimethylamine N-oxide reductase following the same steps as mentioned before

Pathway: Dimethyl Sulfoxide Electron Transfer (SMP0466667)